One subsystem of SRR9219985.asm1 (Gibbons-Lab/2021_microbiome_course_data), a genome-scale metabolic model of an organism or community that the file does not name: 59 reactions and 57 genes.
The model file names no subsystems; reactions are grouped by the subsystem or pathway that their identifiers have in BiGG, VMH, KEGG or MetaCyc, so a group may be only a fragment of its pathway.

- N2-Acetyl-L-ornithine + H2O => Acetate + Ornithine in the cytosol. Acetylornithine deacetylase (EC 3.5.1.14, 3.5.1.16), encoded by k141_109_95 or k141_12_92. Rhea 15941, 15942; KEGG R00669; MetaNetX MNXR95377.
- Carbamoyl phosphate + Ornithine <=> L-Citrulline + H+ + Phosphate in the cytosol. Ornithine carbamoyltransferase (EC 2.1.3.3), encoded by k141_54_118 or k141_54_122. Rhea 19513, 19514; KEGG R01398; MetaNetX MNXR102137.
- L-Aspartate + ATP + L-Citrulline => AMP + N(omega)-(L-Arginino)succinate + H+ + Diphosphate in the cytosol. Argininosuccinate synthase (EC 6.3.4.5), encoded by k141_109_98 or k141_169_99. Rhea 10932, 10933; KEGG R01954; MetaNetX MNXR138060.
- N(omega)-(L-Arginino)succinate <=> L-Arginine + Fumarate in the cytosol. Argininosuccinate lyase (EC 4.3.2.1), encoded by k141_109_98 or k141_169_99. Rhea 24020, 24021; KEGG R01086; MetaNetX MNXR138059.
- L-Arginine + H+ => Agmatine + CO2 in the cytosol. Arginine decarboxylase (EC 4.1.1.19), encoded by k141_215_4 or k141_71_20. Rhea 17641, 17642; KEGG R00566; MetaNetX MNXR95940.
- Agmatine + H2O => Putrescine + Urea in the cytosol. Agmatinase (EC 3.5.3.11), encoded by k141_71_22. Rhea 13929, 13930; KEGG R01157; MetaNetX MNXR95554.
- 2-Oxoglutarate + Putrescine => 4-Aminobutanal + L-Glutamate in the cytosol. Putrescine Transaminase (EC 2.6.1.29, 2.6.1.82), encoded by k141_169_5 or k141_57_24. Rhea 23816, 23817; KEGG R01155; MetaNetX MNXR103337.
- 4-Aminobutanal + H2O + NAD+ => 4-Aminobutanoate + 2 H+ + NADH in the cytosol. Aminobutyraldehyde dehydrogenase (EC 1.2.1.-, 1.2.1.19, 1.2.1.3), encoded by k141_12_56 or k141_132_7 or k141_210_132 or k141_232_56 or k141_59_36. Rhea 19105, 19106; KEGG R02549; MetaNetX MNXR95191.
- 4-Aminobutanoate + 2-Oxoglutarate => L-Glutamate + Succinic semialdehyde in the cytosol. 4-aminobutyrate transaminase (EC 2.6.1.19), encoded by k141_12_58 or k141_210_134 or k141_57_24. Rhea 23352, 23353; KEGG R01648; MetaNetX MNXR95186.
- Acetyl-CoA + L-Glutamate => N-Acetyl-L-glutamate + CoA + H+ in the cytosol. N-acetylglutamate synthase (EC 2.3.1.1), encoded by k141_189_50 or k141_59_40. Rhea 24292, 24293; KEGG R00259; MetaNetX MNXR95259.
- N-Acetyl-L-glutamate + ATP => N-Acetyl-L-glutamyl 5-phosphate + ADP in the cytosol. Acetylglutamate kinase (EC 2.7.2.8), encoded by k141_109_97. Rhea 14629, 14630; KEGG R02649; MetaNetX MNXR95256.
- N-Acetyl-L-glutamate 5-semialdehyde + NADP+ + Phosphate <=> N-Acetyl-L-glutamyl 5-phosphate + H+ + NADPH in the cytosol. N-acetyl-g-glutamyl-phosphate reductase (EC 1.2.1.38), encoded by k141_109_96. Rhea 21588, 21589; KEGG R03443; MetaNetX MNXR95530.
- N2-Acetyl-L-ornithine + 2-Oxoglutarate <=> N-Acetyl-L-glutamate 5-semialdehyde + L-Glutamate in the cytosol. Acetylornithine transaminase (EC 2.6.1.11), encoded by k141_12_58 or k141_144_23 or k141_169_5 or k141_210_134 or k141_57_24. Rhea 18049, 18050; KEGG R02283; MetaNetX MNXR95388.
- N-Acetyl-L-glutamate 5-semialdehyde + H2O => Acetate + L-Glutamate 5-semialdehyde in the cytosol. N-acetylornithine deacetylase, encoded by k141_109_95. Rhea 30503, 30504; MetaNetX MNXR101860.
- L-Glutamate 5-semialdehyde => 1-Pyrroline-5-carboxylate + H2O + H+ in the cytosol. L-glutamate 5-semialdehyde dehydratase (spontaneous), spontaneous (no gene). Rhea 28234, 28235; KEGG R03314; MetaNetX MNXR99897.
- 1-Pyrroline-5-carboxylate + 2 H2O + NAD+ => L-Glutamate + H+ + NADH in the cytosol. 1-pyrroline-5-carboxylate dehydrogenase (EC 1.2.1.88, 1.5.1.12), encoded by k141_276_139. Rhea 16417, 16418; KEGG R00707; MetaNetX MNXR102301.
- ATP + L-Glutamate => ADP + L-Glutamate 5-phosphate in the cytosol. Glutamate 5-kinase (EC 2.7.2.11), encoded by k141_124_25 or k141_124_26. Rhea 14877, 14878; KEGG R00239; MetaNetX MNXR100277.
- L-Glutamate 5-phosphate + H+ + NADPH => L-Glutamate 5-semialdehyde + NADP+ + Phosphate in the cytosol. Glutamate-5-semialdehyde dehydrogenase (EC 1.2.1.41), encoded by k141_124_25. Rhea 19541, 19542; KEGG R03313; MetaNetX MNXR99896.
- 2-Oxoglutarate + Ornithine <=> L-Glutamate 5-semialdehyde + L-Glutamate in the cytosol. Ornithine transaminase (EC 2.6.1.13), encoded by k141_144_23 or k141_169_5 or k141_210_134. Rhea 25160, 25161; KEGG R00667; MetaNetX MNXR102220.
- 2-keto-4-methylthiobutyrate + L-Glutamate => 2-Oxoglutarate + L-Methionine in the cytosol. 2-keto-4-methylthiobutyrate transamination (EC 2.6.1.5, 2.6.1.57), encoded by k141_83_30. Rhea 25796, 25797; KEGG R07396; MetaNetX MNXR95923.
- 2-Oxoglutarate + L erythro 4 Hydroxyglutamate => 4 Hydroxy 2 oxoglutarate + L-Glutamate in the cytosol. L erythro 4 Hydroxyglutamate2 oxoglutarate aminotransferase (EC 2.6.1.23), encoded by k141_0_20 or k141_210_3 or k141_251_48 or k141_42_43 or k141_59_31 or k141_83_30. MetaNetX MNXR97908.
- 2-Oxoglutarate + N2-Succinyl-L-ornithine => L-Glutamate + N2-Succinyl-L-glutamate 5-semialdehyde in the cytosol. Succinylornithine transaminase (EC 2.6.1.81), encoded by k141_144_23 or k141_210_134. Rhea 16953, 16954; KEGG R04217; MetaNetX MNXR104477.
- H2O + NAD+ + N2-Succinyl-L-glutamate 5-semialdehyde => 2 H+ + NADH + N2-Succinyl-L-glutamate in the cytosol. Succinylglutamic semialdehyde dehydrogenase (EC 1.2.1.71), encoded by k141_210_132. Rhea 10812, 10813; KEGG R05049; MetaNetX MNXR104368.
- H2O + N2-Succinyl-L-glutamate => L-Glutamate + Succinate in the cytosol. Succinylglutamate desuccinylase (EC 3.5.1.96), encoded by k141_210_130. Rhea 15169, 15170; KEGG R00411; MetaNetX MNXR104362.
- L-Glutamate 5-phosphate + H+ + NADH => L-Glutamate 5-semialdehyde + NAD+ + Phosphate in the cytosol. Glutamate 5 semialdehyde dehydrogenase (EC 1.2.1.41), encoded by k141_124_25. MetaNetX MNXR99898.
- 1-Pyrroline-5-carboxylate + 2 H+ + NADPH => NADP+ + L-Proline in the cytosol. Pyrroline-5-carboxylate reductase (EC 1.5.1.2), encoded by k141_132_76. Rhea 14109, 14110; KEGG R01251; MetaNetX MNXR102302.
- FAD + L-Proline => 1-Pyrroline-5-carboxylate + FADH2 + H+ in the cytosol. Proline dehydrogenase (EC 1.5.-.-, 1.5.99.8), encoded by k141_276_139. Rhea 26124, 26125; KEGG R10507; MetaNetX MNXR103187.
- 1-Pyrroline-5-carboxylate + 2 H+ + NADH => NAD+ + L-Proline in the cytosol. Pyrroline-5-carboxylate reductase(nadh) (EC 1.5.1.2, 1.5.99.8), encoded by k141_132_76. Rhea 14105, 14106; KEGG R01248; MetaNetX MNXR102303.
- L-Proline + Ubiquinone-8 => 1-Pyrroline-5-carboxylate + H+ + Ubiquinol-8 in the cytosol. Proline dehydrogenase (q8), encoded by k141_276_139.
- L-Proline <=> D-Proline + H+ in the cytosol. PROR, no gene assigned.
- H2O + NAD+ + Succinic semialdehyde => 2 H+ + NADH + Succinate in the cytosol. Succinate-semialdehyde dehydrogenase (NAD) (EC 1.2.1.16, 1.2.1.24), encoded by k141_169_55 or k141_173_1 or k141_190_32 or k141_57_25. Rhea 13217, 13218; KEGG R00713; MetaNetX MNXR104540.
- H2O + NADP+ + Succinic semialdehyde => 2 H+ + NADPH + Succinate in the cytosol. Succinate-semialdehyde dehydrogenase (NADP) (EC 1.2.1.16, 1.2.1.79), encoded by k141_173_1 or k141_190_32 or k141_57_25 or k141_70_58. Rhea 13213, 13214; KEGG R00714; MetaNetX MNXR104541.
- S-Adenosylmethioninamine + Putrescine => 5-Methylthioadenosine + H+ + Spermidine in the cytosol. Spermidine synthase (EC 2.5.1.16), encoded by k141_149_236. Rhea 12721, 12722; KEGG R01920; MetaNetX MNXR95860.
- 5-Methylthioadenosine + H2O => 5-Methylthio-D-ribose + Adenine in the cytosol. Methylthioadenosine nucleosidase (EC 3.2.2.16, 3.2.2.9), encoded by k141_268_25. Rhea 13617, 13618; KEGG R01401; MetaNetX MNXR101744.
- 5-Methylthio-D-ribose + ATP => 5-Methylthio-5-deoxy-D-ribose 1-phosphate + ADP + H+ in the cytosol. 5-methylthioribose kinase (EC 2.7.1.100), no gene assigned. Rhea 22312, 22313; KEGG R04143; MetaNetX MNXR101760.
- 5-Methylthio-5-deoxy-D-ribose 1-phosphate <=> 5-Methylthio-5-deoxy-D-ribulose 1-phosphate in the cytosol. 5-methylthioribose-1-phosphate isomerase (EC 5.3.1.23), no gene assigned. Rhea 19989, 19990; KEGG R04420; MetaNetX MNXR101759.
- 5-Methylthio-5-deoxy-D-ribulose 1-phosphate => 2,3-diketo-5-methylthio-1-phosphopentane + H2O in the cytosol. 5-Methylthio-5-deoxy-D-ribulose 1-phosphate dehydratase (EC 4.2.1.109), no gene assigned. Rhea 15549, 15550; KEGG R07392; MetaNetX MNXR125830.
- ATP + Reduced glutathione + Spermidine => ADP + Glutathionylspermidine + H+ + Phosphate in the cytosol. Glutathionylspermidine synthetase (EC 6.3.1.8, 6.3.1.9), encoded by k141_39_76. Rhea 21272, 21273; KEGG R01917; MetaNetX MNXR100438.
- Glutathionylspermidine + H2O => Reduced glutathione + Spermidine in the cytosol. Glutathionylspermidine amidase (EC 3.5.1.-, 3.5.1.78), encoded by k141_39_76. Rhea 17173, 17174; KEGG R01918; MetaNetX MNXR100437.
- L-Arginine + H2O => L-Citrulline + Ammonium in the cytosol. Arginine deiminase (EC 3.5.3.6), encoded by k141_54_120. Rhea 19597, 19598; KEGG R00552; MetaNetX MNXR95941.
- L-Citrulline + H+ + Phosphate => Carbamoyl phosphate + Ornithine in the cytosol. Ornithine carbamoyltransferase  catabolic, encoded by k141_54_118.
- H+ + Ornithine => CO2 + Putrescine in the cytosol. Ornithine Decarboxylase (EC 4.1.1.17), encoded by k141_189_29 or k141_251_120 or k141_38_11. Rhea 22964, 22965; KEGG R00670; MetaNetX MNXR102209.
- L-Arginine <=> D-Arginine in the cytosol. Arginine racemase, encoded by k141_83_29.
- L-Arginine + Succinyl-CoA => CoA + H+ + N2-Succinyl-L-arginine in the cytosol. Arginine succinyltransferase (EC 2.3.1.109), encoded by k141_210_133. Rhea 15185, 15186; KEGG R00832; MetaNetX MNXR96115.
- 2 H2O + 2 H+ + N2-Succinyl-L-arginine => CO2 + 2 Ammonium + N2-Succinyl-L-ornithine in the cytosol. Succinylarginine dihydrolase (EC 3.5.3.23), encoded by k141_210_131. Rhea 19533, 19534; KEGG R04189; MetaNetX MNXR104239.
- S-Adenosyl-L-methionine + H+ => S-Adenosylmethioninamine + CO2 in the cytosol. Adenosylmethionine decarboxylase (EC 4.1.1.50), encoded by k141_149_235. Rhea 15981, 15982; KEGG R00178; MetaNetX MNXR95455.
- H2O + L-Prolinylglycine => Glycine + L-Proline in the cytosol. Aminopeptidase (pro-gly), encoded by k141_0_24 or k141_124_31 or k141_260_20 or k141_54_128. Rhea 28799, 28800; MetaNetX MNXR95829.
- L-Arginine + H+ => Agmatine + CO2 in the periplasm. Arginine decarboxylase (EC 4.1.1.19), encoded by k141_71_20. Rhea 17641, 17642; KEGG R00566; MetaNetX MNXR95940.
- 2 ATP + L-Glutamine + H2O + Bicarbonate => 2 ADP + Carbamoyl phosphate + L-Glutamate + 2 H+ + Phosphate in the cytosol. Carbamoyl-phosphate synthase (glutamine-hydrolysing) (EC 6.3.5.5), encoded by k141_149_148 or k141_149_149 or k141_54_115 or (k141_149_148 and k141_149_149). Rhea 18633, 18634; KEGG R00575; MetaNetX MNXR96485.
- 2-Oxoarginine + H+ => CO2 + 4-Guanidinobutanal in the cytosol. Oxoarginine decarboxylase (EC 4.1.1.75), no gene assigned. Rhea 11340, 11341; KEGG R03178; MetaNetX MNXR102132.
- 4-Guanidinobutanal + H2O + NAD+ => 4 Guanidinobutanoate + 2 H+ + NADH in the cytosol. 4 Guanidinobutanoate (EC 1.2.1.54), encoded by k141_12_56. Rhea 14381, 14382; KEGG R03177; MetaNetX MNXR100083.
- 4 Guanidinobutanoate + H2O => 4-Aminobutanoate + Urea in the cytosol. 4-Guanidinobutanoate amidinohydrolase (EC 3.5.3.7), encoded by k141_71_22. Rhea 19501, 19502; KEGG R01990; MetaNetX MNXR100467.
- L 1 Pyrroline 3 hydroxy 5 carboxylate + 2 H+ + NADH => Trans 4 Hydroxy L proline + NAD+ in the cytosol. L hydroxyproline reductase  NAD (EC 1.5.1.12, 1.5.1.2), encoded by k141_132_76. KEGG R03291; MetaNetX MNXR100698.
- L 1 Pyrroline 3 hydroxy 5 carboxylate + 2 H+ + NADPH <=> Trans 4 Hydroxy L proline + NADP+ in the cytosol. L hydroxyproline reductase  NADP (EC 1.5.1.12, 1.5.1.2), encoded by k141_132_76. KEGG R03293; MetaNetX MNXR100699.
- Trans 4 Hydroxy L proline + NAD+ <=> L 1 Pyrroline 3 hydroxy 5 carboxylate + 2 H+ + NADH in the cytosol. Trans-4-Hydroxy-L-proline:NAD+ 5-oxidoreductase Arginine and proline metabolism EC:1.5.1.2 (EC 1.5.1.12), encoded by k141_276_139. KEGG R03291; MetaNetX MNXR100698.
- L 1 Pyrroline 3 hydroxy 5 carboxylate + 2 H2O + NAD+ => L erythro 4 Hydroxyglutamate + H+ + NADH in the cytosol. L-1-pyrroline-3-hydroxy-5-carboxylate dehydrogenase (EC 1.2.1.88, 1.5.1.12), encoded by k141_276_139. Rhea 31155, 31156; KEGG R04444; MetaNetX MNXR102616.
- L 1 Pyrroline 3 hydroxy 5 carboxylate + NADH + 2 H+ => Trans 4 Hydroxy L proline + NAD+ in the cytosol. PY5CCR, encoded by k141_132_76.
- L 1 Pyrroline 3 hydroxy 5 carboxylate + NADPH + 2 H+ => Trans 4 Hydroxy L proline + NADP+ in the cytosol. PY5CCR2, encoded by k141_132_76.
- L 1 Pyrroline 3 hydroxy 5 carboxylate + 2 H2O + NADP+ => L erythro 4 Hydroxyglutamate + H+ + NADPH in the cytosol. PY5CDHE, encoded by k141_276_139.

Subsystem: Arginine and proline metabolism